SRR9206349.asm1 (Gibbons-Lab/2021_microbiome_course_data): Glycine and Serine Metabolism
Organism: an organism or community that the file does not name
15 reactions and 20 genes.
The model file names no subsystems; reactions are grouped by the subsystem or pathway that their identifiers have in BiGG, VMH, KEGG or MetaCyc, so a group may be only a fragment of its pathway.

reaction | equation | compartment | EC | gene rule | PMID
AHGDx: (S)-alpha-hydroxyglutarate dehydrogenase | (S)-2-Hydroxyglutarate + NAD+ <-> 2-Oxoglutarate + H+ + NADH | cytosol | 1.1.1.272, 1.1.1.399 | k141_81_89 | -
DSERDHr: D-serine dehydrogenase | NADP+ + D-Serine <-> 2-Aminomalonate semialdehyde + H+ + NADPH | cytosol | - | k141_51_31 | -
LSERDHr: L-serine dehydrogenase | NADP+ + L-Serine <-> 2-Aminomalonate semialdehyde + H+ + NADPH | cytosol | 1.1.1.276 | k141_51_31 | -
GLYCK2: Glycerate kinase | ATP + (R)-Glycerate -> D-Glycerate 2-phosphate + ADP + H+ | cytosol | 2.7.1.165, 2.7.1.31 | k141_120_51 | -
HSDxi: Homoserine dehydrogenase  NADH   irreversible | L-Aspartate 4-semialdehyde + H+ + NADH -> L-Homoserine + NAD+ | cytosol | 1.1.1.3 | k141_69_22 | -
PGCD: Phosphoglycerate dehydrogenase | 3-Phospho-D-glycerate + NAD+ -> 3-Phosphohydroxypyruvate + H+ + NADH | cytosol | 1.1.1.95 | k141_145_187 or k141_77_28 or k141_81_141 or k141_81_89 or (k141_77_28 and k141_81_89) | -
PSERT: Phosphoserine transaminase | 3-Phosphohydroxypyruvate + L-Glutamate -> 2-Oxoglutarate + O-Phospho-L-serine | cytosol | 2.6.1.52 | k141_136_45 or k141_81_140 | -
PSP_L: Phosphoserine phosphatase (L-serine) | H2O + O-Phospho-L-serine -> Phosphate + L-Serine | cytosol | 3.1.3.3 | k141_114_17 | -
GHMT2r: Glycine hydroxymethyltransferase, reversible | L-Serine + 5,6,7,8-Tetrahydrofolate <-> Glycine + H2O + 5,10-Methylenetetrahydrofolate | cytosol | 2.1.2.1 | k141_176_40 | -
GLYAT: Glycine C-acetyltransferase | Acetyl-CoA + Glycine <-> L-2-Amino-3-oxobutanoate + CoA | cytosol | 2.3.1.29, 2.3.1.37 | k141_148_15 | -
SERD_L: L-serine deaminase | L-Serine -> Ammonium + Pyruvate | cytosol | 4.3.1.15, 4.3.1.17, 4.3.1.19 | k141_104_29 or k141_145_75 | -
PSP_Lpp: Phospho-L-serine phosphatase (periplasmic) | H2O + O-Phospho-L-serine -> Phosphate + L-Serine | periplasm | 3.1.3.3 | k141_107_62 | -
SARCOX: Sarcosine oxidase | H2O + O2 + Sarcosine -> Formaldehyde + Glycine + Hydrogen peroxide | cytosol | 1.5.3.1 | k141_110_36 | -
SERD_D: D-serine deaminase | D-Serine -> Ammonium + Pyruvate | cytosol | 4.3.1.18 | k141_104_29 | -
THRD: L-threonine dehydrogenase | NAD+ + L-Threonine -> L-2-Amino-3-oxobutanoate + H+ + NADH | cytosol | 1.1.1.103 | k141_110_40 or k141_148_14 or k141_157_206 or k141_46_179 | -